A KEGG organism pathway
Organism: Syntrophotalea carbinolica (Prokaryotes > Bacteria > Thermodesulfobacteriota > Syntrophotalea)
Genes are placed on KEGG's reference pathway by orthology. The organism may not use every step.

## Reaction sequence 1
1. IMP => Xanthosine 5'-phosphate. IMP + NAD+ + H2O <=> Xanthosine 5'-phosphate + NADH + H+ (R01130, EC 1.1.1.205). Catalysed by IMP dehydrogenase: guaB (Pcar_1217).
2. Xanthosine 5'-phosphate => GMP. ATP + Xanthosine 5'-phosphate + Ammonia <=> AMP + Diphosphate + GMP (R01230, EC 6.3.5.2). Catalysed by GMP synthase (glutamine-hydrolysing): guaA (Pcar_1218), Pcar_2563. Alternatively: ATP + Xanthosine 5'-phosphate + L-Glutamine + H2O <=> AMP + Diphosphate + GMP + L-Glutamate (R01231, EC 6.3.5.2). Catalysed by GMP synthase (glutamine-hydrolysing): guaA, Pcar_2563.
3. GMP <=> GDP. ATP + GMP <=> ADP + GDP (R00332, EC 2.7.4.8). Catalysed by guanylate kinase: gmk (Pcar_1285).
4. GDP <=> GTP. ATP + GDP <=> ADP + GTP (R00330, EC 2.7.4.6). Catalysed by nucleoside-diphosphate kinase: ndk (Pcar_2023).

## Reaction sequence 2
1. UMP <=> UDP. ATP + UMP <=> ADP + UDP (R00158, EC 2.7.4.22). Catalysed by uridylate kinase: pyrH (Pcar_1919).
2. UDP <=> UTP. ATP + UDP <=> ADP + UTP (R00156, EC 2.7.4.6). Catalysed by nucleoside-diphosphate kinase: ndk.
3. UTP => CTP. ATP + UTP + Ammonia <=> ADP + Orthophosphate + CTP (R00571, EC 6.3.4.2). Catalysed by CTP synthase: pyrG (Pcar_1945). Alternatively: ATP + UTP + L-Glutamine + H2O <=> ADP + Orthophosphate + CTP + L-Glutamate (R00573, EC 6.3.4.2). Catalysed by CTP synthase: pyrG.
4. CTP <=> CDP. ATP + CDP <=> ADP + CTP (R00570, EC 2.7.4.6). Catalysed by nucleoside-diphosphate kinase: ndk.

## Reaction sequence 3
1. IMP => N6-(1,2-Dicarboxyethyl)-AMP. GTP + IMP + L-Aspartate <=> GDP + Orthophosphate + N6-(1,2-Dicarboxyethyl)-AMP (R01135, EC 6.3.4.4). Catalysed by adenylosuccinate synthase: purA (Pcar_0203).
2. N6-(1,2-Dicarboxyethyl)-AMP => AMP. N6-(1,2-Dicarboxyethyl)-AMP <=> Fumarate + AMP (R01083, EC 4.3.2.2). Catalysed by adenylosuccinate lyase: purB (Pcar_2646).
3. AMP <=> ADP. ATP + AMP <=> 2 ADP (R00127, EC 2.7.4.3). Catalysed by adenylate kinase: adk (Pcar_0722).
4. ADP <=> ATP. ATP + NDP <=> ADP + Nucleoside triphosphate (R00331, EC 2.7.4.6). Catalysed by nucleoside-diphosphate kinase: ndk.

## Reaction sequence 4
1. ADP => dADP. dADP + Thioredoxin disulfide + H2O <=> Thioredoxin + ADP (R02017, EC 1.17.4.1). Catalysed by ribonucleoside-diphosphate reductase alpha chain: nrdJ (Pcar_1852).
2. dADP <=> dATP. ATP + dADP <=> ADP + dATP (R01137, EC 2.7.4.6). Catalysed by nucleoside-diphosphate kinase: ndk.
3. New starting compound: GDP => dGDP. dGDP + Thioredoxin disulfide + H2O <=> GDP + Thioredoxin (R02019, EC 1.17.4.1). Catalysed by ribonucleoside-diphosphate reductase alpha chain: nrdJ.
4. dGDP <=> dGTP. ATP + dGDP <=> ADP + dGTP (R01857, EC 2.7.4.6). Catalysed by nucleoside-diphosphate kinase: ndk.
5. New starting compound: CDP => dCDP. dCDP + Thioredoxin disulfide + H2O <=> Thioredoxin + CDP (R02024, EC 1.17.4.1). Catalysed by ribonucleoside-diphosphate reductase alpha chain: nrdJ.
6. dCDP <=> dCTP. ATP + dCDP <=> ADP + dCTP (R02326, EC 2.7.4.6). Catalysed by nucleoside-diphosphate kinase: ndk.
7. New starting compound: UDP <=> dUDP. dUDP + Thioredoxin disulfide + H2O <=> Thioredoxin + UDP (R02018, EC 1.17.4.1). Catalysed by ribonucleoside-diphosphate reductase alpha chain: nrdJ.
8. dUDP <=> dUTP. ATP + dUDP <=> ADP + dUTP (R02331, EC 2.7.4.6). Catalysed by nucleoside-diphosphate kinase: ndk.

## Reaction sequence 5
1. UDP <=> dUDP. Reaction R02018 (nrdJ), as in step 7 of reaction sequence 4.
2. dUDP <=> dUTP. Reaction R02331 (ndk), as in step 8 of reaction sequence 4.
3. dUTP => dUMP. dUTP + H2O <=> dUMP + Diphosphate (R02100, EC 3.6.1.23). Catalysed by dUTP diphosphatase: dut (Pcar_1563).
4. dUMP => dTMP. 5,10-Methylenetetrahydrofolate + dUMP + NADPH + H+ <=> Tetrahydrofolate + dTMP + NADP+ (R06613, EC 2.1.1.148). Catalysed by thymidylate synthase (FAD): thyX (Pcar_2693).
5. dTMP => dTDP. ATP + dTMP <=> ADP + dTDP (R02094, EC 2.7.4.9). Catalysed by dTMP kinase: tmk (Pcar_1691).
6. dTDP <=> dTTP. ATP + dTDP <=> ADP + dTTP (R02093, EC 2.7.4.6). Catalysed by nucleoside-diphosphate kinase: ndk.

## Reaction sequence 6 (genes listed for only part of it)
1. AMP => IMP. Reaction R00181. No gene is listed for this step.
2. IMP => Inosine. IMP + H2O <=> Inosine + Orthophosphate (R01126, EC 3.1.3.5). Catalysed by 5'/3'-nucleotidase: surE (Pcar_1426).
3. From the substrate of step 1: AMP => Adenosine. AMP + H2O <=> Adenosine + Orthophosphate (R00183, EC 3.1.3.5). Catalysed by 5'/3'-nucleotidase: surE.
4. Adenosine => Inosine. Adenosine + H2O <=> Inosine + Ammonia (R01560, EC 3.5.4.4). Catalysed by purine-nucleoside/S-methyl-5'-thioadenosine phosphorylase / adenosine deaminase: Pcar_2951.
5. Inosine <=> Hypoxanthine. Inosine + Orthophosphate <=> Hypoxanthine + alpha-D-Ribose 1-phosphate (R01863, EC 2.4.2.1). Catalysed by purine-nucleoside phosphorylase: Pcar_2018; purine-nucleoside/S-methyl-5'-thioadenosine phosphorylase / adenosine deaminase: Pcar_2951; purine/pyrimidine-nucleoside phosphorylase: Pcar_1338.
6. Hypoxanthine => Xanthine. Reaction R01768 or R01769. No gene is listed for this step.
7. Xanthine => Urate. Reaction R02103 or R02107. No gene is listed for this step.

## Reaction sequence 7 (genes listed for only part of it)
1. GMP => Guanosine. GMP + H2O <=> Guanosine + Orthophosphate (R01227, EC 3.1.3.5). Catalysed by 5'/3'-nucleotidase: surE.
2. Guanosine <=> Guanine. Guanosine + Orthophosphate <=> Guanine + alpha-D-Ribose 1-phosphate (R02147, EC 2.4.2.1). Catalysed by purine-nucleoside phosphorylase: Pcar_2018; purine-nucleoside/S-methyl-5'-thioadenosine phosphorylase / adenosine deaminase: Pcar_2951; purine/pyrimidine-nucleoside phosphorylase: Pcar_1338.
3. Guanine => Xanthine. Reaction R01676. No gene is listed for this step.
4. Xanthine => Urate. Reaction R02103 or R02107. No gene is listed for this step.

## Further reactions
* AMP => Adenine. AMP + H2O <=> Adenine + D-Ribose 5-phosphate (R00182, EC 3.2.2.4). Catalysed by AMP nucleosidase: Pcar_2626.
* Adenine <=> AMP. AMP + Diphosphate <=> Adenine + 5-Phospho-alpha-D-ribose 1-diphosphate (R00190, EC 2.4.2.7). Catalysed by adenine phosphoribosyltransferase: apt (Pcar_1431).
* Hypoxanthine => IMP. IMP + Diphosphate <=> Hypoxanthine + 5-Phospho-alpha-D-ribose 1-diphosphate (R01132, EC 2.4.2.8). Catalysed by hypoxanthine phosphoribosyltransferase: Pcar_2547.
* dGTP => Deoxyguanosine. dGTP + H2O <=> Deoxyguanosine + Triphosphate (R01856, EC 3.1.5.1). Catalysed by dGTPase: Pcar_1638.
* dGMP => Deoxyguanosine. dGMP + H2O <=> Deoxyguanosine + Orthophosphate (R01968, EC 3.1.3.5). Catalysed by 5'/3'-nucleotidase: surE.
* Deoxyguanosine <=> Guanine. Deoxyguanosine + Orthophosphate <=> Guanine + 2-Deoxy-D-ribose 1-phosphate (R01969, EC 2.4.2.1). Catalysed by purine-nucleoside phosphorylase: Pcar_2018.
* Guanine => GMP. GMP + Diphosphate <=> Guanine + 5-Phospho-alpha-D-ribose 1-diphosphate (R01229, EC 2.4.2.8). Catalysed by hypoxanthine phosphoribosyltransferase: Pcar_2547.
* dGMP <=> dGDP. ATP + dGMP <=> ADP + dGDP (R02090, EC 2.7.4.8). Catalysed by guanylate kinase: gmk.
* Uracil => UMP. UMP + Diphosphate <=> Uracil + 5-Phospho-alpha-D-ribose 1-diphosphate (R00966, EC 2.4.2.9). Catalysed by pyrimidine operon attenuation protein / uracil phosphoribosyltransferase: pyrR (Pcar_1616).
* UMP => Uridine. UMP + H2O <=> Uridine + Orthophosphate (R00963, EC 3.1.3.5). Catalysed by 5'/3'-nucleotidase: surE.
* Uridine <=> Uracil. Uridine + Orthophosphate <=> Uracil + alpha-D-Ribose 1-phosphate (R01876, EC 2.4.2.2, 2.4.2.3). Catalysed by uridine phosphorylase: udp (Pcar_2537); purine/pyrimidine-nucleoside phosphorylase: Pcar_1338.
* CMP => Cytidine. CMP + H2O <=> Cytidine + Orthophosphate (R00511, EC 3.1.3.5). Catalysed by 5'/3'-nucleotidase: surE.
* CMP <=> CDP. ATP + CMP <=> ADP + CDP (R00512, EC 2.7.4.25). Catalysed by CMP/dCMP kinase: cmk (Pcar_1884).
* Cytidine => Uridine. Cytidine + H2O <=> Uridine + Ammonia (R01878, EC 3.5.4.5). Catalysed by cytidine deaminase: cdd (Pcar_2536).
* Cytidine <=> Cytosine. Cytidine + Orthophosphate <=> Cytosine + alpha-D-Ribose 1-phosphate (R02296, EC 2.4.2.2). Catalysed by purine/pyrimidine-nucleoside phosphorylase: Pcar_1338.
* dCMP => dUMP. dCMP + H2O <=> dUMP + Ammonia (R01663, EC 3.5.4.12). Catalysed by dCMP deaminase: Pcar_1443.
* dUMP => dUDP. ATP + dUMP <=> ADP + dUDP (R02098, EC 2.7.4.9). Catalysed by dTMP kinase: tmk.
* dUMP => Deoxyuridine. dUMP + H2O <=> Deoxyuridine + Orthophosphate (R02102, EC 3.1.3.5). Catalysed by 5'/3'-nucleotidase: surE.
* dCMP => Deoxycytidine. dCMP + H2O <=> Deoxycytidine + Orthophosphate (R01664, EC 3.1.3.5). Catalysed by 5'/3'-nucleotidase: surE.
* dCMP <=> dCDP. ATP + dCMP <=> ADP + dCDP (R01665, EC 2.7.4.25). Catalysed by CMP/dCMP kinase: cmk.
* Deoxycytidine => Deoxyuridine. Deoxycytidine + H2O <=> Deoxyuridine + Ammonia (R02485, EC 3.5.4.5). Catalysed by cytidine deaminase: cdd.
* dTMP => Thymidine. dTMP + H2O <=> Thymidine + Orthophosphate (R01569, EC 3.1.3.5). Catalysed by 5'/3'-nucleotidase: surE.
* Thymidine <=> Thymine. Thymidine + Orthophosphate <=> Thymine + 2-Deoxy-D-ribose 1-phosphate (R01570, EC 2.4.2.2). Catalysed by purine/pyrimidine-nucleoside phosphorylase: Pcar_1338.
* dTTP => dTMP. dTTP + H2O <=> dTMP + Diphosphate (R11323, EC 3.6.1.9, 3.6.1.-). Catalysed by nucleoside triphosphate diphosphatase: mazG (Pcar_1432); nucleoside triphosphate pyrophosphatase: maf-1 (Pcar_0404).
* Adenosine <=> Adenine. Adenosine + Orthophosphate <=> Adenine + alpha-D-Ribose 1-phosphate (R01561, EC 2.4.2.1). Catalysed by purine-nucleoside phosphorylase: Pcar_2018; purine-nucleoside/S-methyl-5'-thioadenosine phosphorylase / adenosine deaminase: Pcar_2951; purine/pyrimidine-nucleoside phosphorylase: Pcar_1338.
* Xanthine => Xanthosine 5'-phosphate. Xanthosine 5'-phosphate + Diphosphate <=> Xanthine + 5-Phospho-alpha-D-ribose 1-diphosphate (R02142, EC 2.4.2.8). Catalysed by hypoxanthine phosphoribosyltransferase: Pcar_2547.
* Xanthosine 5'-phosphate => Xanthosine. Xanthosine 5'-phosphate + H2O <=> Xanthosine + Orthophosphate (R02719, EC 3.1.3.5). Catalysed by 5'/3'-nucleotidase: surE.
* Xanthosine <=> Xanthine. Xanthosine + Orthophosphate <=> Xanthine + alpha-D-Ribose 1-phosphate (R02297, EC 2.4.2.1). Catalysed by purine-nucleoside phosphorylase: Pcar_2018; purine/pyrimidine-nucleoside phosphorylase: Pcar_1338.
* ATP => ADP. ATP + H2O <=> ADP + Orthophosphate (R00086, EC 3.6.1.15). Catalysed by nucleoside-triphosphatase: Pcar_0159.
* ATP => AMP. ATP + H2O <=> AMP + Diphosphate (R00087, EC 3.6.1.9). Catalysed by nucleoside triphosphate diphosphatase: mazG.
* ATP => dATP. ATP + Formate <=> dATP + CO2 + H2O (R11634, EC 1.1.98.6). Catalysed by ribonucleoside-triphosphate reductase (formate): nrdD1 (Pcar_2734).
* GTP => GMP. GTP + H2O <=> GMP + Diphosphate (R00426, EC 3.6.1.9). Catalysed by nucleoside triphosphate diphosphatase: mazG.
* GTP => dGTP. GTP + Formate <=> dGTP + CO2 + H2O (R11633, EC 1.1.98.6). Catalysed by ribonucleoside-triphosphate reductase (formate): nrdD1.
* UTP => UMP. UTP + H2O <=> UMP + Diphosphate (R00662, EC 3.6.1.9, 3.6.1.-). Catalysed by nucleoside triphosphate diphosphatase: mazG; nucleoside triphosphate pyrophosphatase: maf-1; UTP pyrophosphatase: Pcar_3023.
* UTP => dUTP. UTP + Formate <=> dUTP + CO2 + H2O (R11635, EC 1.1.98.6). Catalysed by ribonucleoside-triphosphate reductase (formate): nrdD1.
* CTP => CMP. CTP + H2O <=> CMP + Diphosphate (R00515, EC 3.6.1.9, 3.6.1.-). Catalysed by nucleoside triphosphate diphosphatase: mazG; nucleoside triphosphate pyrophosphatase: maf-1.
* CTP => dCTP. CTP + Formate <=> dCTP + CO2 + H2O (R11636, EC 1.1.98.6). Catalysed by ribonucleoside-triphosphate reductase (formate): nrdD1.
* XTP => Xanthosine 5'-phosphate. XTP + H2O <=> Xanthosine 5'-phosphate + Diphosphate (R02720, EC 3.6.1.66). Catalysed by XTP/dITP diphosphohydrolase: rdgB (Pcar_2029).
* dIDP <=> dITP. ATP + dIDP <=> ADP + dITP (R03530, EC 2.7.4.6). Catalysed by nucleoside-diphosphate kinase: ndk.
* dITP => 2'-Deoxyinosine 5'-phosphate. dITP + H2O <=> 2'-Deoxyinosine 5'-phosphate + Diphosphate (R03531, EC 3.6.1.66). Catalysed by XTP/dITP diphosphohydrolase: rdgB.
* 2'-Deoxyinosine 5'-phosphate => Deoxyinosine. 2'-Deoxyinosine 5'-phosphate + H2O <=> Deoxyinosine + Orthophosphate (R12958, EC 3.1.3.5). Catalysed by 5'/3'-nucleotidase: surE.
* Deoxyinosine <=> Hypoxanthine. Deoxyinosine + Orthophosphate <=> Hypoxanthine + 2-Deoxy-D-ribose 1-phosphate (R02748, EC 2.4.2.1). Catalysed by purine-nucleoside phosphorylase: Pcar_2018.
* IDP <=> ITP. ATP + IDP <=> ADP + ITP (R00722, EC 2.7.4.6). Catalysed by nucleoside-diphosphate kinase: ndk.
* dAMP <=> dADP. ATP + dAMP <=> ADP + dADP (R01547, EC 2.7.4.3). Catalysed by adenylate kinase: adk.
* dAMP => Deoxyadenosine. dAMP + H2O <=> Deoxyadenosine + Orthophosphate (R02088, EC 3.1.3.5). Catalysed by 5'/3'-nucleotidase: surE.
* Deoxyadenosine <=> Adenine. Deoxyadenosine + Orthophosphate <=> Adenine + 2-Deoxy-D-ribose 1-phosphate (R02557, EC 2.4.2.1). Catalysed by purine-nucleoside phosphorylase: Pcar_2018.

This pathway is Nucleotide metabolism - Syntrophotalea carbinolica.
KEGG pathway pca01232
Class: Pathway map

## Modules complete in this genome
* Adenine ribonucleotide biosynthesis, IMP => ADP,ATP (M00049)
* Guanine ribonucleotide biosynthesis, IMP => GDP,GTP (M00050)
* Pyrimidine ribonucleotide biosynthesis, UMP => UDP/UTP,CDP/CTP (M00052)
